AGORA2 Staphylococcus aureus M0240: Exchange/demand reaction
Organism: Staphylococcus aureus M0240
182 reactions and 112 genes.

1. Demand for ATP, Cytosolic
   ATP + Water -> ADP + proton + hydrogenphosphate  (cytosol)

2. DNA replication
   -> DNA replication  (cytosol)
   Genes: B956_RS13500 and B956_RS09595 and unknown gene and B956_RS13585 and B956_RS07345 and B956_RS14785 and B956_RS15725 and B956_RS14105 and B956_RS15815 and B956_RS16985 and B956_RS13395 and B956_RS07365 and B956_RS14675 and B956_RS07350 and B956_RS07370 and B956_RS14780 and B956_RS15230 and B956_RS15110 and B956_RS14110 and unknown gene and B956_RS09550 and (B956_RS09130 or B956_RS11530 or B956_RS04335) and B956_RS16980

3. Protein biosynthesis
   -> Protein biosynthesis  (cytosol)
   Genes: B956_RS15895 and B956_RS13700 and B956_RS07340 and unknown gene and B956_RS15445 and B956_RS12885 and B956_RS15705 and B956_RS16090 and B956_RS05045 and B956_RS04920 and B956_RS12240 and B956_RS05080 and B956_RS13300 and B956_RS13615 and B956_RS16965 and B956_RS09720 and B956_RS13020 and unknown gene and B956_RS13015 and B956_RS09125 and B956_RS15625 and B956_RS13535 and B956_RS04995 and B956_RS07385 and (B956_RS14015 or B956_RS17960 or B956_RS15055) and B956_RS05025 and B956_RS13520 and B956_RS07415 and B956_RS15525 and B956_RS05035 and B956_RS14585 and B956_RS16960 and B956_RS09890 and B956_RS15700 and B956_RS09980 and B956_RS15720 and B956_RS05060 and B956_RS05030 and B956_RS09900 and B956_RS05085 and B956_RS15385 and B956_RS04450 and B956_RS13410 and B956_RS04985 and B956_RS05000 and B956_RS05020 and B956_RS04965 and B956_RS04915 and B956_RS09945 and B956_RS15225 and B956_RS13450 and B956_RS15440 and B956_RS05070 and B956_RS09975 and B956_RS04990 and B956_RS05010 and B956_RS05040 and B956_RS05055 and B956_RS10275 and B956_RS15945 and (B956_RS05015 or B956_RS14020) and B956_RS09135 and B956_RS05075 and B956_RS05050 and B956_RS04955 and unknown gene and B956_RS15515 and B956_RS04945 and B956_RS16955 and B956_RS15175 and B956_RS09625 and B956_RS09940 and B956_RS05005 and B956_RS04960 and B956_RS09950 and (B956_RS0103335 or B956_RS09760) and B956_RS05065

4. RNA transcription
   -> RNA transcription  (cytosol)
   Genes: unknown gene and B956_RS14600 and B956_RS07335 and B956_RS13530 and B956_RS07445 and B956_RS04950 and B956_RS13665 and unknown gene and B956_RS15105 and B956_RS13495 and B956_RS09960 and B956_RS07440 and B956_RS09965

Boundary reactions, cytosol, leaves the system: 4-Hydroxy-benzyl alcohol; 5-deoxyribose; 5-Methylthio-D-ribose; S-Adenosyl-4-methylthio-2-oxobutanoate; Hydroquinone; Sodium; Biotin; 5-Deoxyadenosine; teichuronic acid (GlcA + GalNac, 45 repeating unit).

Boundary reactions, cytosol, both ways: 4,5-dihydroxy-2,3-pentanedione; Produced biomass; Peptidoglycan polymer (n-1 subunits); Sulfur.

Boundary reactions, extracellular space, both ways: 2-Oxobutanoate; 5-Aminosalicylic Acid (Mesalamine); 7-Aminoclonazepam; Acetate; N-Acetyl-5-Aminosalicylic Acid; Acetaldehyde; N-acetyl-D-glucosamine; N-Acetylisoniazid; N-acetylneuraminate; (R)-Acetoin; Adenine; Adenosine; Adenosylcobalamin; 2-Oxoglutarate; D-alanine; L-alanine; L-alanyl-L-aspartate; L-alanyl-L-glutamine; L-alanyl-L-glutamate; L-alanylglycine; L-alanyl-L-histidine; L-alanyl-L-leucine; L-alanyl-L-threonine; 7-Amino Nitrozepam; L-arabinose; Arbutin; L-arginine; Arsenobetaine; arsenite; arsenate; L-aspartate; Biotin; benzoate; Benzamide; calcium(2+); Cob(I)alamin; Cadmium; L-cysteinylglycine; Chloramphenicol; Choline; Choline sulfate; Citrate; Chloride; Carbon dioxide; Co2+; L-Carnitine; crotonobetaine; Cu2+; L-cysteine; Cytidine; Clonazepam; 2-deoxyadenosine; Deoxycytidine; Gemcitabine; 2,2-Difluorodeoxyuridine; Deoxyguanosine; Diacetyl; Deoxyinosine; 2-deoxy-D-ribose; Deoxyuridine; Ethanol; formaldehyde; Fe2+; Fe3+; Ferrichrome; Formate; D-Fructose; L-Fucose 1-phosphate; D-Glucose 6-phosphate; D-Galactose; galactitol; D-Glucosamine; gamma-butyrobetaine; D-glucose; D-gluconate; L-glutamine; L-glutamate; Glycine; Glycyl-L-asparagine; Glycyl-L-aspartate; glycine betaine; Glycerol; Glycerol 3-phosphate; Gly-Cys; Glycyl-L-glutamine; Glycyl-L-glutamate; Glycylleucine; Glycyl-L-methionine; Glycylphenylalanine; Glycylproline; Glycyl-L-tyrosine; proton; Water; Hydrogen sulfide; Hg2+; L-histidine; L-isoleucine; Inosine; Isoniazid; potassium; D-lactate; L-lactate; Lactose; L-leucine; L-lysine; L-malate; Maltose; Maltohexaose; maltotriose; D-Mannose; D-Mannose 6-phosphate; methanol; D-Methionine; L-methionine; L-methionyl-L-alanine; L-methionine-R-sulfoxide; L-Methionine Sulfoxide; magnesium; Mn2+; D-Mannitol; Menaquinone 7; Menaquinone 8; Sodium; Nicotinate; Nicotinamide; Nitrosochloramphenicol; Ammonium; nickel; Nitrite; Nitrate; Nitrazepam, Benzalin, Neozepam; O2; Ornithine; Lead; Protoheme; hydrogenphosphate; Pimelate; (R)-Pantothenate; Diphosphate; L-proline; Putrescine; R406; R788 (Fostamatinib); D-ribose; Riboflavin; Salicin; D-glucitol; D-serine; L-serine; Siroheme.

Boundary reactions, extracellular space, both ways: sulfate; Spermidine; Succinate; Sucrose; Thiamin; Thymidine; trimethylamine; Trimethylamine N-oxide; Trehalose; uracil; Urea; Uridine; L-valine; Xanthine; Zinc.